Pathway: Microbial metabolism in diverse environments - Candidatus Rickettsiella viridis
KEGG pathway rvi01120
Organism: Candidatus Rickettsiella viridis (Prokaryotes > Bacteria > other Gammaproteobacteria > Rickettsiella)
Projected from a reference pathway through KEGG orthologs, so not all of it need apply to this organism.
Class: Pathway map

## Reductive pentose phosphate cycle (Calvin cycle) (module M00165, partly present)
(1) CO2 + D-Ribulose 1,5-bisphosphate <=> 3-Phospho-D-glycerate. Reaction R00024. No gene is listed for this step.
(2) 3-Phospho-D-glycerate <=> 3-Phospho-D-glyceroyl phosphate. ATP + 3-Phospho-D-glycerate <=> ADP + 3-Phospho-D-glyceroyl phosphate (R01512, EC 2.7.2.3). Catalysed by phosphoglycerate kinase: pgk (RVIR1_01750).
(3) 3-Phospho-D-glyceroyl phosphate <=> D-Glyceraldehyde 3-phosphate. D-Glyceraldehyde 3-phosphate + Orthophosphate + NAD+ <=> 3-Phospho-D-glyceroyl phosphate + NADH + H+ (R01061, EC 1.2.1.12). Catalysed by glyceraldehyde 3-phosphate dehydrogenase (phosphorylating): gap (RVIR1_13560).
(4) D-Glyceraldehyde 3-phosphate <=> Glycerone phosphate (R01015, EC 5.3.1.1). Catalysed by triosephosphate isomerase (TIM): tpiA (RVIR1_11550).
(5) D-Glyceraldehyde 3-phosphate + Glycerone phosphate <=> D-Fructose 1,6-bisphosphate. D-Fructose 1,6-bisphosphate <=> Glycerone phosphate + D-Glyceraldehyde 3-phosphate (R01068, EC 4.1.2.13). Catalysed by fructose-bisphosphate aldolase, class I: fbaB (RVIR1_00320).
(6) D-Fructose 1,6-bisphosphate <=> D-Fructose 6-phosphate. Reaction R00762. No gene is listed for this step.
(7) D-Fructose 6-phosphate + D-Glyceraldehyde 3-phosphate <=> D-Erythrose 4-phosphate + D-Xylulose 5-phosphate (R01067, EC 2.2.1.1). Catalysed by transketolase: tktA (RVIR1_13550).
(8) D-Erythrose 4-phosphate + Glycerone phosphate <=> Sedoheptulose 1,7-bisphosphate. Sedoheptulose 1,7-bisphosphate <=> Glycerone phosphate + D-Erythrose 4-phosphate (R01829, EC 4.1.2.13). Catalysed by fructose-bisphosphate aldolase, class I: fbaB.
(9) From the product of step 7: D-Erythrose 4-phosphate + D-Fructose 6-phosphate <=> Sedoheptulose 7-phosphate + D-Glyceraldehyde 3-phosphate. Reaction R08575. No gene is listed for this step.
(10) From the product of step 8: Sedoheptulose 1,7-bisphosphate <=> Sedoheptulose 7-phosphate. Reaction R01845. No gene is listed for this step.
(11) Sedoheptulose 7-phosphate + D-Glyceraldehyde 3-phosphate <=> D-Ribose 5-phosphate + D-Xylulose 5-phosphate (R01641, EC 2.2.1.1). Catalysed by transketolase: tktA.
(12) D-Ribose 5-phosphate <=> D-Ribulose 5-phosphate (R01056, EC 5.3.1.6). Catalysed by ribose 5-phosphate isomerase A: rpiA (RVIR1_00470).
(13) From the product of step 11: D-Xylulose 5-phosphate <=> D-Ribulose 5-phosphate. D-Ribulose 5-phosphate <=> D-Xylulose 5-phosphate (R01529, EC 5.1.3.1). Catalysed by ribulose-phosphate 3-epimerase: rpe (RVIR1_13360).
(14) D-Ribulose 5-phosphate <=> D-Ribulose 1,5-bisphosphate. Reaction R01523. No gene is listed for this step.

## Pentose phosphate pathway (Pentose phosphate cycle) (module M00004, partly present)
(1) beta-D-Glucose 6-phosphate <=> D-Glucono-1,5-lactone 6-phosphate. Reaction R02736 or R10907. No gene is listed for this step.
(2) D-Glucono-1,5-lactone 6-phosphate <=> 6-Phospho-D-gluconate. Reaction R02035. No gene is listed for this step.
(3) 6-Phospho-D-gluconate <=> D-Ribulose 5-phosphate. Reaction R01528 or R10221. No gene is listed for this step.
(4) D-Ribulose 5-phosphate <=> D-Xylulose 5-phosphate. Reaction R01529 (rpe), as in step 13 of module M00165.
(5) From the product of step 3: D-Ribulose 5-phosphate <=> D-Ribose 5-phosphate. Reaction R01056 (rpiA), as in step 12 of module M00165.
(6) D-Ribose 5-phosphate + D-Xylulose 5-phosphate <=> Sedoheptulose 7-phosphate + D-Glyceraldehyde 3-phosphate. Reaction R01641 (tktA), as in step 11 of module M00165.
(7) Sedoheptulose 7-phosphate + D-Glyceraldehyde 3-phosphate <=> D-Erythrose 4-phosphate + D-Fructose 6-phosphate. Reaction R08575. No gene is listed for this step.
(8) D-Erythrose 4-phosphate + D-Xylulose 5-phosphate <=> D-Fructose 6-phosphate + D-Glyceraldehyde 3-phosphate. Reaction R01067 (tktA), as in step 7 of module M00165.
(9) D-Fructose 6-phosphate <=> alpha-D-Glucose 6-phosphate. alpha-D-Glucose 6-phosphate <=> D-Fructose 6-phosphate (R13199, EC 5.3.1.9). Catalysed by glucose-6-phosphate isomerase: pgi (RVIR1_11320).
(10) alpha-D-Glucose 6-phosphate <=> beta-D-Glucose 6-phosphate (R02739, EC 5.3.1.9). Catalysed by glucose-6-phosphate isomerase: pgi.

## Semi-phosphorylative Entner-Doudoroff pathway, gluconate => glycerate-3P (module M00308, partly present)
(1) D-Gluconic acid <=> 2-Dehydro-3-deoxy-D-gluconate. Reaction R01538. No gene is listed for this step.
(2) 2-Dehydro-3-deoxy-D-gluconate <=> 2-Dehydro-3-deoxy-6-phospho-D-gluconate. ATP + 2-Dehydro-3-deoxy-D-gluconate <=> ADP + 2-Dehydro-3-deoxy-6-phospho-D-gluconate (R01541, EC 2.7.1.45). Catalysed by 2-dehydro-3-deoxygluconokinase: kdgK (RVIR1_00610).
(3) 2-Dehydro-3-deoxy-6-phospho-D-gluconate <=> D-Glyceraldehyde 3-phosphate + Pyruvate (R05605, EC 4.1.2.14). Catalysed by 2-dehydro-3-deoxyphosphogluconate aldolase / (4S)-4-hydroxy-2-oxoglutarate aldolase: eda (RVIR1_00590).
(4) D-Glyceraldehyde 3-phosphate <=> 3-Phospho-D-glyceroyl phosphate. Reaction R01061 (gap), as in step 3 of module M00165.
(5) 3-Phospho-D-glyceroyl phosphate <=> 3-Phospho-D-glycerate. Reaction R01512 (pgk), as in step 2 of module M00165.

## Further reactions
Acetyl-CoA <=> Malonyl-CoA. ATP + Acetyl-CoA + HCO3- <=> ADP + Orthophosphate + Malonyl-CoA (R00742, EC 6.4.1.2). Catalysed by acetyl-CoA carboxylase, biotin carboxylase subunit: accC (RVIR1_09500); acetyl-CoA carboxylase carboxyl transferase subunit alpha: accA (RVIR1_13470); acetyl-CoA carboxylase carboxyl transferase subunit beta: accD (RVIR1_07820); acetyl-CoA carboxylase biotin carboxyl carrier protein: accB (RVIR1_09510).
3-Hydroxypropionyl-CoA <=> Propenoyl-CoA. 3-Hydroxypropionyl-CoA <=> Propenoyl-CoA + H2O (R03045, EC 4.2.1.17). Catalysed by 3-hydroxyacyl-CoA dehydrogenase / enoyl-CoA hydratase / 3-hydroxybutyryl-CoA epimerase: yfcX (RVIR1_11970).
Succinate <=> Fumarate. Quinone + Succinate <=> Hydroquinone + Fumarate (R02164, EC 1.3.5.1). Catalysed by succinate dehydrogenase flavoprotein subunit: sdhA (RVIR1_06770); succinate dehydrogenase iron-sulfur subunit: sdhB (RVIR1_06780); succinate dehydrogenase membrane anchor subunit: sdhD (RVIR1_06760).
Fumarate <=> (S)-Malate. (S)-Malate <=> Fumarate + H2O (R01082, EC 4.2.1.2). Catalysed by fumarate hydratase, class II: fumC (RVIR1_05720).
Crotonoyl-CoA <=> (S)-3-Hydroxybutanoyl-CoA. (S)-3-Hydroxybutanoyl-CoA <=> Crotonoyl-CoA + H2O (R03026, EC 4.2.1.17). Catalysed by 3-hydroxyacyl-CoA dehydrogenase / enoyl-CoA hydratase / 3-hydroxybutyryl-CoA epimerase: yfcX.
(S)-3-Hydroxybutanoyl-CoA <=> Acetoacetyl-CoA. (S)-3-Hydroxybutanoyl-CoA + NAD+ <=> Acetoacetyl-CoA + NADH + H+ (R01975, EC 1.1.1.35). Catalysed by 3-hydroxyacyl-CoA dehydrogenase / enoyl-CoA hydratase / 3-hydroxybutyryl-CoA epimerase: yfcX.
Acetoacetyl-CoA <=> Acetyl-CoA. 2 Acetyl-CoA <=> CoA + Acetoacetyl-CoA (R00238, EC 2.3.1.9). Catalysed by acetyl-CoA C-acetyltransferase: RVIR1_11980.
Oxaloacetate <=> (S)-Malate. (S)-Malate + NAD+ <=> Oxaloacetate + NADH + H+ (R00342, EC 1.1.1.37). Catalysed by malate dehydrogenase: mdh (RVIR1_02850).
Succinate <=> Succinyl-CoA. ATP + Succinate + CoA <=> ADP + Orthophosphate + Succinyl-CoA (R00405, EC 6.2.1.5). Catalysed by succinyl-CoA synthetase alpha subunit: sucD (RVIR1_06840); succinyl-CoA synthetase beta subunit: sucC (RVIR1_06830).
2-Oxoglutarate <=> Isocitrate. Isocitrate + NADP+ <=> 2-Oxoglutarate + CO2 + NADPH + H+ (R00267, EC 1.1.1.42). Catalysed by isocitrate dehydrogenase: icd (RVIR1_03880).
Isocitrate <=> cis-Aconitate. Isocitrate <=> cis-Aconitate + H2O (R01900, EC 4.2.1.3). Catalysed by aconitate hydratase: acnA (RVIR1_03200); aconitate hydratase 2 / 2-methylisocitrate dehydratase: acnB (RVIR1_00090).
cis-Aconitate <=> Citrate. Citrate <=> cis-Aconitate + H2O (R01325, EC 4.2.1.3). Catalysed by aconitate hydratase: acnA; aconitate hydratase 2 / 2-methylisocitrate dehydratase: acnB.
Oxaloacetate + Acetyl-CoA <=> Citrate. Citrate + CoA <=> Acetyl-CoA + H2O + Oxaloacetate (R00351, EC 2.3.3.1). Catalysed by citrate synthase: gltA (RVIR1_12310).
Isocitrate <=> Oxalosuccinate. Isocitrate + NADP+ <=> Oxalosuccinate + NADPH + H+ (R01899, EC 1.1.1.42). Catalysed by isocitrate dehydrogenase: icd.
Oxalosuccinate <=> 2-Oxoglutarate. Oxalosuccinate <=> 2-Oxoglutarate + CO2 (R00268, EC 1.1.1.42). Catalysed by isocitrate dehydrogenase: icd.
Glycine <=> L-Serine. 5,10-Methylenetetrahydrofolate + Glycine + H2O <=> Tetrahydrofolate + L-Serine (R00945, EC 2.1.2.1). Catalysed by glycine hydroxymethyltransferase: glyA (RVIR1_04110).
2-Phospho-D-glycerate <=> Phosphoenolpyruvate. 2-Phospho-D-glycerate <=> Phosphoenolpyruvate + H2O (R00658, EC 4.2.1.11). Catalysed by enolase 1/2/3: eno (RVIR1_04290).
5-Carboxy-2-pentenoyl-CoA <=> (3S)-3-Hydroxyadipyl-CoA. 5-Carboxy-2-pentenoyl-CoA + H2O <=> (3S)-3-Hydroxyadipyl-CoA (R06942, EC 4.2.1.17). Catalysed by 3-hydroxyacyl-CoA dehydrogenase / enoyl-CoA hydratase / 3-hydroxybutyryl-CoA epimerase: yfcX.
(3S)-3-Hydroxyadipyl-CoA <=> 3-Oxoadipyl-CoA. (3S)-3-Hydroxyadipyl-CoA + NAD+ <=> 3-Oxoadipyl-CoA + NADH + H+ (R06941, EC 1.1.1.35). Catalysed by 3-hydroxyacyl-CoA dehydrogenase / enoyl-CoA hydratase / 3-hydroxybutyryl-CoA epimerase: yfcX.
10-Formyltetrahydrofolate <=> 5,10-Methenyltetrahydrofolate. 5,10-Methenyltetrahydrofolate + H2O <=> 10-Formyltetrahydrofolate + H+ (R01655, EC 3.5.4.9). Catalysed by methylenetetrahydrofolate dehydrogenase (NADP+) / methenyltetrahydrofolate cyclohydrolase: folD (RVIR1_10530).
5,10-Methenyltetrahydrofolate <=> 5,10-Methylenetetrahydrofolate. 5,10-Methylenetetrahydrofolate + NADP+ <=> 5,10-Methenyltetrahydrofolate + NADPH (R01220, EC 1.5.1.5). Catalysed by methylenetetrahydrofolate dehydrogenase (NADP+) / methenyltetrahydrofolate cyclohydrolase: folD.
(2R)-3-Sulfolactate <=> 3-Sulfopyruvate. (2R)-3-Sulfolactate + NAD+ <=> 3-Sulfopyruvate + NADH + H+ (R07136, EC 1.1.1.37). Catalysed by malate dehydrogenase: mdh.
L-Aspartate <=> 4-Phospho-L-aspartate. ATP + L-Aspartate <=> ADP + 4-Phospho-L-aspartate (R00480, EC 2.7.2.4). Catalysed by aspartate kinase: lysC (RVIR1_03280).
4-Phospho-L-aspartate <=> L-Aspartate 4-semialdehyde. L-Aspartate 4-semialdehyde + Orthophosphate + NADP+ <=> 4-Phospho-L-aspartate + NADPH + H+ (R02291, EC 1.2.1.11). Catalysed by aspartate-semialdehyde dehydrogenase: asd (RVIR1_10770).
D-Fructose 6-phosphate <=> D-Fructose 1,6-bisphosphate. ATP + D-Fructose 6-phosphate <=> ADP + D-Fructose 1,6-bisphosphate (R00756, EC 2.7.1.11). Catalysed by ATP-dependent phosphofructokinase / diphosphate-dependent phosphofructokinase: pfkA (RVIR1_03110).
Oxaloacetate <=> Phosphoenolpyruvate. ATP + Oxaloacetate <=> ADP + Phosphoenolpyruvate + CO2 (R00341, EC 4.1.1.49). Catalysed by phosphoenolpyruvate carboxykinase (ATP): pckA (RVIR1_01230).
(Z)-But-2-ene-1,2,3-tricarboxylate <=> (2S,3R)-3-Hydroxybutane-1,2,3-tricarboxylate. (2S,3R)-3-Hydroxybutane-1,2,3-tricarboxylate <=> (Z)-But-2-ene-1,2,3-tricarboxylate + H2O (R04425, EC 4.2.1.99). Catalysed by aconitate hydratase 2 / 2-methylisocitrate dehydratase: acnB.
Pyruvate <=> Phosphoenolpyruvate. ATP + Pyruvate <=> ADP + Phosphoenolpyruvate (R00200, EC 2.7.1.40). Catalysed by pyruvate kinase: pyk (RVIR1_01760).
Pyruvate <=> Acetyl-CoA. Pyruvate + CoA + NAD+ <=> Acetyl-CoA + CO2 + NADH + H+ (R00209, EC 1.2.1.104). Catalysed by pyruvate dehydrogenase E1 component: aceE (RVIR1_09560); dihydrolipoyl dehydrogenase: lpdA (RVIR1_09540); pyruvate dehydrogenase E2 component (dihydrolipoyllysine-residue acetyltransferase): aceF (RVIR1_09550).
L-Glutamate <=> 2-Oxoglutarate. L-Glutamate + NAD+ + H2O <=> 2-Oxoglutarate + Ammonia + NADH + H+ (R00243, EC 1.4.1.2). Catalysed by glutamate dehydrogenase: RVIR1_11810.
2-Oxoglutarate <=> Succinyl-CoA. 2-Oxoglutarate + CoA + NAD+ <=> Succinyl-CoA + CO2 + NADH + H+ (R08549, EC 1.2.1.105). Catalysed by 2-oxoglutarate dehydrogenase E1 component: sucA (RVIR1_06790); dihydrolipoyl dehydrogenase: lpdA; 2-oxoglutarate dehydrogenase E2 component (dihydrolipoamide succinyltransferase): sucB (RVIR1_06800).
L-Glutamate <=> L-Glutamyl-tRNA(Glu). tRNA(Glu) + L-Glutamate + ATP <=> L-Glutamyl-tRNA(Glu) + Diphosphate + AMP (R05578, EC 6.1.1.17, 6.1.1.24). Catalysed by glutamyl-tRNA synthetase: gltX (RVIR1_06240), gltX (RVIR1_06520).
L-Glutamyl-tRNA(Glu) <=> (S)-4-Amino-5-oxopentanoate. L-Glutamyl-tRNA(Glu) + NADPH + H+ <=> (S)-4-Amino-5-oxopentanoate + tRNA(Glu) + NADP+ (R04109, EC 1.2.1.70). Catalysed by glutamyl-tRNA reductase: hemA (RVIR1_09480).
(S)-4-Amino-5-oxopentanoate <=> 5-Aminolevulinate. 5-Aminolevulinate <=> (S)-4-Amino-5-oxopentanoate (R02272, EC 5.4.3.8). Catalysed by glutamate-1-semialdehyde 2,1-aminomutase: hemL (RVIR1_13880).
5-Aminolevulinate <=> Porphobilinogen. 2 5-Aminolevulinate <=> Porphobilinogen + 2 H2O (R00036, EC 4.2.1.24). Catalysed by porphobilinogen synthase: hemB (RVIR1_02720).
Porphobilinogen <=> Hydroxymethylbilane. 4 Porphobilinogen + H2O <=> Hydroxymethylbilane + 4 Ammonia (R00084, EC 2.5.1.61). Catalysed by hydroxymethylbilane synthase: hemC (RVIR1_01570).
Hydroxymethylbilane <=> Uroporphyrinogen III. Hydroxymethylbilane <=> Uroporphyrinogen III + H2O (R03165, EC 4.2.1.75). Catalysed by uroporphyrinogen-III synthase: hemD (RVIR1_01740).
Uroporphyrinogen III <=> Precorrin 2. 2 S-Adenosyl-L-methionine + Uroporphyrinogen III <=> 2 S-Adenosyl-L-homocysteine + Precorrin 2 (R03194, EC 2.1.1.107). Catalysed by uroporphyrin-III C-methyltransferase: hemX (RVIR1_01730).
D-Fructose 6-phosphate <=> D-Fructose 1,6-bisphosphate. Diphosphate + D-Fructose 6-phosphate <=> Orthophosphate + D-Fructose 1,6-bisphosphate (R00764, EC 2.7.1.90). Catalysed by ATP-dependent phosphofructokinase / diphosphate-dependent phosphofructokinase: pfkA.
D-Ribose 5-phosphate <=> 5-Phospho-alpha-D-ribose 1-diphosphate. ATP + D-Ribose 5-phosphate <=> AMP + 5-Phospho-alpha-D-ribose 1-diphosphate (R01049, EC 2.7.6.1). Catalysed by ribose-phosphate pyrophosphokinase: prs (RVIR1_06950).
L-Serine <=> 5,10-Methylenetetrahydromethanopterin. L-Serine + 5,6,7,8-Tetrahydromethanopterin <=> 5,10-Methylenetetrahydromethanopterin + Glycine + H2O (R09099, EC 2.1.2.1). Catalysed by glycine hydroxymethyltransferase: glyA.
2-Phospho-D-glycerate <=> 3-Phospho-D-glycerate (R01518, EC 5.4.2.12). Catalysed by 2,3-bisphosphoglycerate-independent phosphoglycerate mutase: gpmI (RVIR1_10190).
alpha-D-Glucose 6-phosphate <=> beta-D-Fructose 6-phosphate (R02740, EC 5.3.1.9). Catalysed by glucose-6-phosphate isomerase: pgi.
L-Aspartate 4-semialdehyde <=> (2S,4S)-4-Hydroxy-2,3,4,5-tetrahydrodipicolinate. L-Aspartate 4-semialdehyde + Pyruvate <=> (2S,4S)-4-Hydroxy-2,3,4,5-tetrahydrodipicolinate + H2O (R10147, EC 4.3.3.7). Catalysed by 4-hydroxy-tetrahydrodipicolinate synthase: dapA (RVIR1_01270).
3-Hydroxypimeloyl-CoA <=> 3-Oxopimeloyl-CoA. 3-Hydroxypimeloyl-CoA + NAD+ <=> 3-Oxopimeloyl-CoA + NADH + H+ (R05305, EC 1.1.1.35). Catalysed by 3-hydroxyacyl-CoA dehydrogenase / enoyl-CoA hydratase / 3-hydroxybutyryl-CoA epimerase: yfcX.
Acrylic acid <=> Acrylamide. Acrylic acid + Ammonia <=> Acrylamide + H2O (R05551, EC 3.5.1.4). Catalysed by amidase: RVIR1_14430.
3'-Phosphoadenylyl sulfate <=> Adenylyl sulfate. 3'-Phosphoadenylyl sulfate + H2O <=> Adenylyl sulfate + Orthophosphate (R00508, EC 3.1.3.7). Catalysed by 3'(2'), 5'-bisphosphate nucleotidase: cysQ1 (RVIR1_02840).
D-Glucose 1-phosphate <=> UDP-glucose. UTP + D-Glucose 1-phosphate <=> Diphosphate + UDP-glucose (R00289, EC 2.7.7.9). Catalysed by UTP--glucose-1-phosphate uridylyltransferase: galU (RVIR1_11690).
UDP-glucose <=> UDP-glucuronate. UDP-glucose + H2O + 2 NAD+ <=> UDP-glucuronate + 2 NADH + 2 H+ (R00286, EC 1.1.1.22). Catalysed by UDPglucose 6-dehydrogenase: udg (RVIR1_11680).
D-Fructose 1-phosphate <=> Glycerone phosphate. D-Fructose 1-phosphate <=> Glycerone phosphate + D-Glyceraldehyde (R02568, EC 4.1.2.13). Catalysed by fructose-bisphosphate aldolase, class I: fbaB.
alpha-D-Glucose <=> beta-D-Glucose (R01602, EC 5.1.3.3). Catalysed by aldose 1-epimerase: mro (RVIR1_00620).
D-Glucose 1-phosphate <=> alpha-D-Glucose 6-phosphate (R00959, EC 5.4.2.2). Catalysed by phosphomannomutase / phosphoglucomutase: algC (RVIR1_03820).
N-Succinyl-LL-2,6-diaminoheptanedioate <=> LL-2,6-Diaminoheptanedioate. N-Succinyl-LL-2,6-diaminoheptanedioate + H2O <=> Succinate + LL-2,6-Diaminoheptanedioate (R02734, EC 3.5.1.18). Catalysed by succinyl-diaminopimelate desuccinylase: dapE (RVIR1_12270).
LL-2,6-Diaminoheptanedioate <=> meso-2,6-Diaminoheptanedioate (R02735, EC 5.1.1.7). Catalysed by diaminopimelate epimerase: dapF (RVIR1_05790).
meso-2,6-Diaminoheptanedioate <=> L-Lysine. meso-2,6-Diaminoheptanedioate <=> L-Lysine + CO2 (R00451, EC 4.1.1.20). Catalysed by diaminopimelate decarboxylase: lysA (RVIR1_05800).
(2E)-5-Methylhexa-2,4-dienoyl-CoA <=> 3-Hydroxy-5-methylhex-4-enoyl-CoA. (2E)-5-Methylhexa-2,4-dienoyl-CoA + H2O <=> 3-Hydroxy-5-methylhex-4-enoyl-CoA (R08093, EC 4.2.1.17). Catalysed by 3-hydroxyacyl-CoA dehydrogenase / enoyl-CoA hydratase / 3-hydroxybutyryl-CoA epimerase: yfcX.
3-Hydroxy-5-methylhex-4-enoyl-CoA <=> 5-Methyl-3-oxo-4-hexenoyl-CoA. 3-Hydroxy-5-methylhex-4-enoyl-CoA + NAD+ <=> 5-Methyl-3-oxo-4-hexenoyl-CoA + NADH + H+ (R08094, EC 1.1.1.35). Catalysed by 3-hydroxyacyl-CoA dehydrogenase / enoyl-CoA hydratase / 3-hydroxybutyryl-CoA epimerase: yfcX.
2,3,4,5-Tetrahydrodipicolinate <=> (2S,4S)-4-Hydroxy-2,3,4,5-tetrahydrodipicolinate. 2,3,4,5-Tetrahydrodipicolinate + NAD+ + H2O <=> (2S,4S)-4-Hydroxy-2,3,4,5-tetrahydrodipicolinate + NADH + H+ (R04198, EC 1.17.1.8). Catalysed by 4-hydroxy-tetrahydrodipicolinate reductase: dapB (RVIR1_13110).
2,3,4,5-Tetrahydrodipicolinate <=> (2S,4S)-4-Hydroxy-2,3,4,5-tetrahydrodipicolinate. 2,3,4,5-Tetrahydrodipicolinate + NADP+ + H2O <=> (2S,4S)-4-Hydroxy-2,3,4,5-tetrahydrodipicolinate + NADPH + H+ (R04199, EC 1.17.1.8). Catalysed by 4-hydroxy-tetrahydrodipicolinate reductase: dapB.
2,3,4,5-Tetrahydrodipicolinate <=> N-Succinyl-2-L-amino-6-oxoheptanedioate. Succinyl-CoA + 2,3,4,5-Tetrahydrodipicolinate + H2O <=> CoA + N-Succinyl-2-L-amino-6-oxoheptanedioate (R04365, EC 2.3.1.117). Catalysed by 2,3,4,5-tetrahydropyridine-2,6-dicarboxylate N-succinyltransferase: dapD (RVIR1_11500).
N-Succinyl-LL-2,6-diaminoheptanedioate <=> N-Succinyl-2-L-amino-6-oxoheptanedioate. N-Succinyl-LL-2,6-diaminoheptanedioate + 2-Oxoglutarate <=> N-Succinyl-2-L-amino-6-oxoheptanedioate + L-Glutamate (R04475, EC 2.6.1.17). Catalysed by acetylornithine/N-succinyldiaminopimelate aminotransferase: argD (RVIR1_14040).
D-Mannonate <=> 2-Dehydro-3-deoxy-D-gluconate. D-Mannonate <=> 2-Dehydro-3-deoxy-D-gluconate + H2O (R05606, EC 4.2.1.8). Catalysed by mannonate dehydratase: rspA (RVIR1_00660).
2-Phenylacetamide <=> Phenylacetic acid. 2-Phenylacetamide + H2O <=> Phenylacetic acid + Ammonia (R02540, EC 3.5.1.4). Catalysed by amidase: RVIR1_14430.
Benzamide <=> Benzoate. Benzamide + H2O <=> Benzoate + Ammonia (R05590, EC 3.5.1.4). Catalysed by amidase: RVIR1_14430.
